S62_minglc_871_04-11-2021 (andreas-wagner-uzh/community-assembly-2022): Lysine degradation
Organism: an organism or community that the file does not name
5 reactions.
The model file names no subsystems; reactions are grouped by the subsystem or pathway that their identifiers have in BiGG, VMH, KEGG or MetaCyc, so a group may be only a fragment of its pathway.

- H2O + NAD + Saccharopine <=> NADH + L-Glutamate + H+ + Allysine in the cytosol. N6-(L-1,3-Dicarboxypropyl)-L-lysine:NAD+ oxidoreductase, no gene assigned.
- L-Lysine + actp => Phosphate + N6-Acetyl-L-lysine in the cytosol. Acetyl-phosphate:L-lysine N6-acetyltransferase, no gene assigned.
- H2O + NADP + 2,5-Diaminohexanoate <=> NADPH + NH3 + H+ + 2-Amino-5-oxohexanoate in the cytosol. 2,5-Diaminohexanoate:NADP+ oxidoreductase (deaminating), no gene assigned.
- NADH + CO2 + H+ + 5-Acetamidopentanoate <=> H2O + NAD + 2-Oxo-6-acetamidocaproate in the cytosol. rxn02893, no gene assigned.
- NADH + H+ + delta1-Piperideine-2-carboxylate => NAD + L-Pipecolate in the cytosol. L-Pipecolate:NAD+ 2-oxidoreductase, no gene assigned.